Path2Models BMID000000141948: Ubiquinone and other terpenoid-quinone biosynthesis
Organism: Methylovorus sp. (strain SIP3-4)
21 reactions and 14 genes.
The model assigns no subsystems; reactions are grouped by the KEGG pathway of their KEGG reaction, so a group may be only a fragment of its pathway. Arrows are two-way because the pipeline did not curate directions.

1. S-adenosyl-L-methionine:3-(all-trans-octaprenyl)benzene-1,2-diol 2-O-methyltransferase (MNXR3953_i), EC 2.1.1.222, 2.1.1.64
   H(+) + 2-methoxy-6-(all-trans-octaprenyl)phenol + S-adenosyl-L-homocysteine <=> S-adenosyl-L-methionine + 3-(all-trans-octaprenyl)benzene-1,2-diol  (intracellular)
   Genes: Msip34_1679 or MetaCyc_GHXQ_1721_MONOMER

2. R04987 (MNXR15867_i), EC 1.14.13.-
   3-(all-trans-octaprenyl)benzene-1,2-diol + H2O + NADP(+) <=> H(+) + 2-octaprenylphenol + dioxygen + NADPH  (intracellular)
   Genes: Msip34_0444 or Msip34_2000 or MetaCyc_GHXQ_2043_MONOMER

3. 3-octaprenyl-4-hydroxybenzoate carboxy-lyase (MNXR3978_i), EC 4.1.1.-
   H(+) + 4-hydroxy-3-octaprenylbenzoate <=> CO(2) + 2-octaprenylphenol  (intracellular)

4. 2-polyprenylphenol,NADPH:oxygen oxidoreductase (6-hydroxylating) (MNXR18370_i)
   H2O + NADP(+) + 2-Polyprenyl-6-hydroxyphenol <=> H(+) + dioxygen + 2-Polyprenylphenol + NADPH  (intracellular)
   Genes: Msip34_0444 or Msip34_2000

5. R08775 (MNXR60918_i), EC 1.14.13.-
   H2O + NADP(+) + 2-Polyprenyl-3-methyl-5-hydroxy-6-methoxy-1,4-benzoquinone <=> H(+) + dioxygen + NADPH + 2-Polyprenyl-3-methyl-6-methoxy-1,4-benzoquinone  (intracellular)
   Genes: Msip34_0438

6. R08774 (MNXR60917_i), EC 2.1.1.201
   S-adenosyl-L-homocysteine + 2-Polyprenyl-3-methyl-6-methoxy-1,4-benzoquinone <=> S-adenosyl-L-methionine + 2-Polyprenyl-6-methoxy-1,4-benzoquinone  (intracellular)
   Genes: Msip34_1998

7. R08773 (MNXR18374_i), EC 1.14.13.-
   H2O + 2-Polyprenyl-6-methoxy-1,4-benzoquinone <=> dioxygen + 2-Polyprenyl-6-methoxyphenol  (intracellular)
   Genes: Msip34_0583

8. S-adenosyl-L-methionine:3-polyprenylcatechol 1-O-methyltransferase (MNXR18371_i), EC 2.1.1.222
   H(+) + S-adenosyl-L-homocysteine + 2-Polyprenyl-6-methoxyphenol <=> S-adenosyl-L-methionine + 2-Polyprenyl-6-hydroxyphenol  (intracellular)
   Genes: Msip34_1679

9. R08781 (MNXR60921_i), EC 2.1.1.114, 2.1.1.64
   S-adenosyl-L-homocysteine + Ubiquinone <=> S-adenosyl-L-methionine + 2-Polyprenyl-3-methyl-5-hydroxy-6-methoxy-1,4-benzoquinone  (intracellular)
   Genes: Msip34_1679

10. R05614 (MNXR59897_i), EC 2.1.1.64
   H(+) + S-adenosyl-L-homocysteine + Ubiquinone-8 <=> S-adenosyl-L-methionine + 5-hydroxy-6-methoxy-3-methyl-2-octaprenyl-1,4-benzoquinone  (intracellular)
   Genes: Msip34_1679

11. R06859 (MNXR60302_i), EC 2.1.1.163
   H(+) + Phylloquinone + S-adenosyl-L-homocysteine <=> S-adenosyl-L-methionine + demethylphylloquinone  (intracellular)
   Genes: Msip34_1998

12. S-adenosyl-L-methione:demethylmenaquinone methyltransferase (MNXR59755_i), EC 2.1.1.163
   H(+) + S-adenosyl-L-homocysteine + Menaquinone <=> S-adenosyl-L-methionine + 2-Demethylmenaquinone  (intracellular)
   Genes: Msip34_1998

13. methyltransferase (MNXR56039_i), EC 2.1.1.163, 2.1.1.201
   H(+) + S-adenosyl-L-homocysteine + 2-Octaprenyl-3-methyl-6-methoxy-1,4-benzoquinone <=> S-adenosyl-L-methionine + 6-methoxy-2-octaprenyl-1,4-benzoquinone  (intracellular)
   Genes: Msip34_1998

14. R04989 (MNXR36135_i), EC 1.14.13.-
   2-methoxy-6-(all-trans-octaprenyl)phenol + dioxygen + NADPH <=> 6-methoxy-2-octaprenyl-1,4-benzoquinone + H2O + NADP(+)  (intracellular)
   Genes: Msip34_0583

15. R04984 (MNXR59753_i), EC 1.14.13.-
   H(+) + H2O + NADP(+) + 2-Hexaprenyl-3-methyl-5-hydroxy-6-methoxy-1,4-benzoquinone <=> H(+) + dioxygen + NADPH + 2-Hexaprenyl-3-methyl-6-methoxy-1,4-benzoquinone  (intracellular)
   Genes: Msip34_0438

16. L-tyrosine:2-oxoglutarate aminotransferase (MNXR32524_i), EC 2.6.1.1, 2.6.1.5, 2.6.1.57, 2.6.1.9
   2-oxoglutarate + L-tyrosine zwitterion <=> 3-(4-hydroxyphenyl)pyruvate + L-glutamate  (intracellular)
   Genes: Msip34_1261 or Msip34_0267 or Msip34_1531

17. chorismate pyruvate-lyase (4-hydroxybenzoate-forming) (MNXR1161_i), EC 4.1.3.40
   4-hydroxybenzoate + pyruvate <=> chorismate(2-)  (intracellular)
   Genes: Msip34_0056 or MetaCyc_GHXQ_56_MONOMER

18. Polyisopentenylpyrolinate:4-hydroxybenzoate nonaprenyltransferase (MNXR59756_i), EC 2.5.1.-, 2.5.1.39
   H(+) + diphosphate(3-) + 4-Hydroxy-3-polyprenylbenzoate <=> 4-hydroxybenzoate + all-trans-Polyprenyl diphosphate  (intracellular)
   Genes: Msip34_0057

19. all-trans-octaprenyl-diphosphate:4-hydroxybenzoate 3-octaprenyltransferase (MNXR55621_i), EC 2.5.1.-, 2.5.1.39
   4-hydroxybenzoate + all-trans-Octaprenyl diphosphate <=> diphosphate(3-) + 4-hydroxy-3-octaprenylbenzoate  (intracellular)
   Genes: Msip34_0057

20. solanesyl-diphosphate:4-hydroxybenzoate nonaprenyltransferase (MNXR58354_i), EC 2.5.1.39
   H(+) + diphosphate(3-) + nonaprenyl-4-hydroxybenzoate <=> 4-hydroxybenzoate + Solanesyl diphosphate  (intracellular)

21. R05616 (MNXR59898_i), EC 2.5.1.-, 2.5.1.39
   all-trans-Hexaprenyl diphosphate + 4-hydroxybenzoate <=> diphosphate(3-) + 3-hexaprenyl-4-hydroxybenzoate  (intracellular)

Genes: Msip34_1679, MetaCyc_GHXQ_1721_MONOMER, Msip34_0444, Msip34_2000, MetaCyc_GHXQ_2043_MONOMER, Msip34_0056, MetaCyc_GHXQ_56_MONOMER, Msip34_0057, Msip34_1998, Msip34_0438, Msip34_0583, Msip34_1261, Msip34_0267, Msip34_1531